Fischerella-sp-NIES-3754 (paromita98/RECONSTRUCTION-OF-GENOME-SCALE-METABOLIC-MODEL): fatty acid elongation -- saturated
Organism: an organism or community that the file does not name
62 reactions and 5 genes.

1. Dodecanoyl-[acyl-carrier protein]:malonyl-CoA C-acyltransferase(decarboxylating, oxoacyl- and enoyl-reducing) (rxn05324_c0), EC 1.3.1.9
   H+ + NADH + (2E)-Dodecenoyl-[acp] → NAD + Dodecanoyl-ACP  (cytosol)
   Genes: NZ_AP017305_1_5526272_5525502

2. dodecanoyl-[acyl-carrier-protein]:malonyl-[acyl-carrier-protein] C-acyltransferase (decarboxylating) (rxn05345_c0), EC 2.3.1.179, 2.3.1.41
   H+ + Dodecanoyl-ACP + Malonyl-acyl-carrierprotein- → CO2 + 3-oxotetradecanoyl-acp + ACP  (cytosol)
   Genes: NZ_AP017305_1_3548703_3549665 or NZ_AP017305_1_521563_522789

3. (3R)-3-Hydroxytetradecanoyl-[acyl-carrier-protein]:NADP+ oxidoreductase (rxn05342_c0), EC 1.1.1.100
   NADP + HMA ⇌ H+ + NADPH + 3-oxotetradecanoyl-acp  (cytosol)
   Genes: NZ_AP017305_1_1519689_1518958

4. (3R)-3-Hydroxybutanoyl-[acyl-carrier-protein] hydro-lyase (rxn05329_c0), EC 4.2.1.59, 4.2.1.58, 4.2.1.60, 4.2.1.61
   (R)-3-Hydroxybutanoyl-[acyl-carrier protein] → H2O + But-2-enoyl-[acyl-carrier protein]  (cytosol)

5. Butyryl-[acyl-carrier protein]:malonyl-CoA C-acyltransferase(decarboxylating, oxoacyl- and enoyl-reducing) (rxn05322_c0), EC 1.3.1.9
   H+ + NADH + But-2-enoyl-[acyl-carrier protein] → NAD + Butyryl-ACP  (cytosol)
   Genes: NZ_AP017305_1_5526272_5525502

6. butyryl-[acyl-carrier protein]:malonyl-[acyl-carrier-protein] C-acyltransferase (decarboxylating) (rxn05346_c0), EC 2.3.1.179, 2.3.1.41
   H+ + Butyryl-ACP + Malonyl-acyl-carrierprotein- → CO2 + 3-Oxohexanoyl-[acp] + ACP  (cytosol)
   Genes: NZ_AP017305_1_3548703_3549665 or NZ_AP017305_1_521563_522789

7. (3R)-3-Hydroxyhexanoyl-[acyl-carrier-protein]:NADP+ oxidoreductase (rxn05337_c0), EC 1.1.1.100
   NADP + D-3-Hydroxyhexanoyl-[acp] ⇌ H+ + NADPH + 3-Oxohexanoyl-[acp]  (cytosol)
   Genes: NZ_AP017305_1_1519689_1518958

8. 3-hydroxyacyl-[acyl-carrier-protein] dehydratase (n-C4:0) (rxn07981_c0), EC 4.2.1.59, 4.2.1.58, 4.2.1.60, 4.2.1.61
   (R)-3-Hydroxyacyl-[acyl-carrier protein] ⇌ H2O + But-2-enoyl-[acyl-carrier protein]  (cytosol)

9. (3R)-3-Hydroxybutanoyl-[acyl-carrier-protein] hydro-lyase (rxn05330_c0), EC 4.2.1.59, 4.2.1.58, 4.2.1.60, 4.2.1.61
   D-3-Hydroxyhexanoyl-[acp] ⇌ H2O + (2E)-Hexenoyl-[acp]  (cytosol)

10. Hexanoyl-[acyl-carrier protein]:malonyl-CoA C-acyltransferase(decarboxylating, oxoacyl- and enoyl-reducing) (rxn05326_c0), EC 1.3.1.9
   H+ + NADH + (2E)-Hexenoyl-[acp] → NAD + Hexanoyl-ACP  (cytosol)
   Genes: NZ_AP017305_1_5526272_5525502

11. hexanoyl-[acyl-carrier protein]:malonyl-[acyl-carrier-protein] C-acyltransferase (decarboxylating) (rxn05350_c0), EC 2.3.1.179, 2.3.1.41
   H+ + Hexanoyl-ACP + Malonyl-acyl-carrierprotein- → CO2 + 3-oxooctanoyl-acp + ACP  (cytosol)
   Genes: NZ_AP017305_1_3548703_3549665 or NZ_AP017305_1_521563_522789

12. (3R)-3-Hydroxyoctanoyl-[acyl-carrier-protein]:NADP+ oxidoreductase (rxn05341_c0), EC 1.1.1.100
   NADP + (R)-3-Hydroxyoctanoyl-[acyl-carrier protein] ⇌ H+ + NADPH + 3-oxooctanoyl-acp  (cytosol)
   Genes: NZ_AP017305_1_1519689_1518958

13. Hexanoyl-[acyl-carrier protein]:oxoacyl- and enoyl-reducing and thioester-hydrolysing) (rxn05357_c0), EC 1.3.1.39, 1.3.1.10
   H+ + NADPH + (2E)-Hexenoyl-[acp] → NADP + Hexanoyl-ACP  (cytosol)
   Genes: NZ_AP017305_1_5526281_5525523

14. (3R)-3-Hydroxypalmitoyl-[acyl-carrier-protein] hydro-lyase (rxn05332_c0), EC 4.2.1.59, 4.2.1.58, 4.2.1.60, 4.2.1.61
   R-3-hydroxypalmitoyl-acyl-carrierprotein- ⇌ H2O + (2E)-Hexadecenoyl-[acp]  (cytosol)

15. Hexadecanoyl-[acyl-carrier protein]:malonyl-CoA C-acyltransferase(decarboxylating, oxoacyl- and enoyl-reducing) (rxn05328_c0), EC 1.3.1.9
   H+ + NADH + (2E)-Hexadecenoyl-[acp] → NAD + hexadecanoyl-acp  (cytosol)
   Genes: NZ_AP017305_1_5526272_5525502

16. trans hexadecenoyl-[acp] reductase (rxn08392_c0), EC 1.3.1.9
   H+ + NADH + (2E)-Hexadecenoyl-[acp] → NAD + Palmitoyl-ACP  (cytosol)
   Genes: NZ_AP017305_1_5526272_5525502

17. 3-oxoacyl-[acyl-carrier-protein] synthase (n-C18:0) (rxn08001_c0), EC 2.3.1.179, 2.3.1.41
   H+ + Malonyl-acyl-carrierprotein- + Palmitoyl-ACP → CO2 + ACP + 3-Oxooctadecanoyl-[acyl-carrier protein]  (cytosol)
   Genes: NZ_AP017305_1_521563_522789

18. 3-oxoacyl-[acyl-carrier-protein] reductase (n-C18:0) (rxn07992_c0), EC 1.1.1.100
   H+ + NADPH + 3-Oxooctadecanoyl-[acyl-carrier protein] ⇌ NADP + R-3-Hydroxyoctadecanoyl-acyl-carrierprotein-  (cytosol)
   Genes: NZ_AP017305_1_1519689_1518958

19. 3-hydroxyacyl-[acyl-carrier-protein] dehydratase (n-C18:0) (rxn07979_c0), EC 4.2.1.59, 4.2.1.58, 4.2.1.60, 4.2.1.61
   R-3-Hydroxyoctadecanoyl-acyl-carrierprotein- → H2O + trans-octadec-2-enoyl-[acyl-carrier protein]  (cytosol)

20. trans hexadecenoyl-[acp] reductase (NADPH, B-specific) (rxn08393_c0), EC 1.3.1.39, 1.3.1.10
   H+ + NADPH + (2E)-Hexadecenoyl-[acp] ⇌ NADP + Palmitoyl-ACP  (cytosol)
   Genes: NZ_AP017305_1_5526281_5525523

21. (3R)-3-Hydroxybutanoyl-[acyl-carrier-protein] hydro-lyase (rxn05334_c0), EC 4.2.1.59, 4.2.1.58, 4.2.1.60, 4.2.1.61
   (R)-3-Hydroxyoctanoyl-[acyl-carrier protein] → H2O + (2E)-Octenoyl-[acp]  (cytosol)

22. Octanoyl-[acyl-carrier protein]:malonyl-CoA C-acyltransferase(decarboxylating, oxoacyl- and enoyl-reducing) (rxn05325_c0), EC 1.3.1.9
   H+ + NADH + (2E)-Octenoyl-[acp] → NAD + Octanoyl-ACP  (cytosol)
   Genes: NZ_AP017305_1_5526272_5525502

23. Octanoyl-[acyl-carrier protein]:malonyl-[acyl-carrier-protein] C-acyltransferase (decarboxylating) (rxn05343_c0), EC 2.3.1.179, 2.3.1.41
   H+ + Octanoyl-ACP + Malonyl-acyl-carrierprotein- → CO2 + 3-oxodecanoyl-acp + ACP  (cytosol)
   Genes: NZ_AP017305_1_3548703_3549665 or NZ_AP017305_1_521563_522789

24. (3R)-3-Hydroxydecanoyl-[acyl-carrier-protein]:NADP+ oxidoreductase (rxn05338_c0), EC 1.1.1.100
   H+ + NADPH + 3-oxodecanoyl-acp → NADP + (R)-3-Hydroxydecanoyl-[acyl-carrier protein]  (cytosol)
   Genes: NZ_AP017305_1_1519689_1518958

25. (3R)-3-Hydroxybutanoyl-[acyl-carrier-protein] hydro-lyase (rxn05333_c0), EC 4.2.1.59, 4.2.1.58, 4.2.1.60, 4.2.1.61
   (R)-3-Hydroxydecanoyl-[acyl-carrier protein] ⇌ H2O + (2E)-Decenoyl-[acp]  (cytosol)

26. Decanoyl-[acyl-carrier protein]:malonyl-CoA C-acyltransferase(decarboxylating, oxoacyl- and enoyl-reducing) (rxn05327_c0), EC 1.3.1.9
   H+ + NADH + (2E)-Decenoyl-[acp] → NAD + Decanoyl-ACP  (cytosol)
   Genes: NZ_AP017305_1_5526272_5525502

27. Decanoyl-[acyl-carrier protein]:malonyl-[acyl-carrier-protein] C-acyltransferase (decarboxylating) (rxn05348_c0), EC 2.3.1.179, 2.3.1.41
   H+ + Decanoyl-ACP + Malonyl-acyl-carrierprotein- → CO2 + 3-oxododecanoyl-acp + ACP  (cytosol)
   Genes: NZ_AP017305_1_3548703_3549665 or NZ_AP017305_1_521563_522789

28. (3R)-3-Hydroxydodecanoyl-[acyl-carrier-protein]:NADP+ oxidoreductase (rxn05340_c0), EC 1.1.1.100
   NADP + D-3-Hydroxydodecanoyl-[acp] ⇌ H+ + NADPH + 3-oxododecanoyl-acp  (cytosol)
   Genes: NZ_AP017305_1_1519689_1518958

29. Octanoyl-[acyl-carrier protein]:malonyl-CoA C-acyltransferase(decarboxylating, oxoacyl- and enoyl-reducing and thioester-hydrolysing) (rxn05352_c0), EC 1.3.1.39, 1.3.1.10
   H+ + NADPH + (2E)-Octenoyl-[acp] → NADP + Octanoyl-ACP  (cytosol)
   Genes: NZ_AP017305_1_5526281_5525523

30. (3R)-3-Hydroxypalmitoyl-[acyl-carrier-protein] hydro-lyase (rxn05335_c0), EC 4.2.1.59, 4.2.1.58, 4.2.1.60, 4.2.1.61
   HMA ⇌ H2O + (2E)-Tetradecenoyl-[acp]  (cytosol)

31. Tetradecanoyl-[acyl-carrier protein]:malonyl-CoA C-acyltransferase(decarboxylating, oxoacyl- and enoyl-reducing) (rxn05323_c0), EC 1.3.1.9
   H+ + NADH + (2E)-Tetradecenoyl-[acp] → NAD + Myristoyl-ACP  (cytosol)
   Genes: NZ_AP017305_1_5526272_5525502

32. Tetradecanoyl-[acyl-carrier protein]:malonyl-[acyl-carrier-protein] C-acyltransferase (decarboxylating) (rxn05344_c0), EC 2.3.1.179, 2.3.1.41
   H+ + Myristoyl-ACP + Malonyl-acyl-carrierprotein- → CO2 + 3-oxohexadecanoyl-acp + ACP  (cytosol)
   Genes: NZ_AP017305_1_3548703_3549665 or NZ_AP017305_1_521563_522789

33. (3R)-3-Hydroxypalmitoyl-[acyl-carrier-protein]:NADP+ oxidoreductase (rxn05336_c0), EC 1.1.1.100
   NADP + R-3-hydroxypalmitoyl-acyl-carrierprotein- ⇌ H+ + NADPH + 3-oxohexadecanoyl-acp  (cytosol)
   Genes: NZ_AP017305_1_1519689_1518958

34. (3R)-3-Hydroxybutanoyl-[acyl-carrier protein]:NADP+ oxidoreductase (rxn05339_c0), EC 1.1.1.100
   NADP + (R)-3-Hydroxybutanoyl-[acyl-carrier protein] ⇌ H+ + NADPH + Acetoacetyl-ACP  (cytosol)
   Genes: NZ_AP017305_1_1519689_1518958

35. Dodecanoyl-[acyl-carrier protein]: malonyl-CoA C-acyltransferase(decarboxylating, oxoacyl- and enoyl-reducing and thioester-hydrolysing) (rxn05355_c0), EC 1.3.1.39, 1.3.1.10
   H+ + NADPH + (2E)-Dodecenoyl-[acp] → NADP + Dodecanoyl-ACP  (cytosol)
   Genes: NZ_AP017305_1_5526281_5525523

36. acyl-[acyl-carrier-protein]:NAD+ oxidoreductase (rxn05994_c0), EC 1.3.1.9
   H+ + NADH + trans-2,3-Dehydroacyl-[acyl-carrier protein] → NAD + Acyl-[acyl-carrier protein]  (cytosol)
   Genes: NZ_AP017305_1_5526272_5525502

37. Acyl-[acyl-carrier protein]:NADP+ oxidoreductase (A-specific) (rxn05995_c0), EC 1.3.1.39, 1.3.1.10
   H+ + NADPH + trans-2,3-Dehydroacyl-[acyl-carrier protein] → NADP + Acyl-[acyl-carrier protein]  (cytosol)
   Genes: NZ_AP017305_1_5526281_5525523

38. (3R)-3-Hydroxypalmitoyl-[acyl-carrier protein] hydro-lyase (rxn06698_c0), EC 4.2.1.59, 4.2.1.58, 4.2.1.60, 4.2.1.61
   R-3-hydroxypalmitoyl-acyl-carrierprotein- ⇌ H2O + 2-Hexadecenoyl-[acyl-carrier protein]  (cytosol)

39. rxn07579 (rxn07579_c0), EC 1.3.1.9
   H+ + NADH + (2E)-Octadecenoyl-[acp] → NAD + Stearoyl-[acyl-carrier protein]  (cytosol)
   Genes: NZ_AP017305_1_5526272_5525502

40. 3-oxoacyl-[acyl-carrier-protein] synthase (n-C12:1) (rxn07997_c0), EC 2.3.1.179, 2.3.1.41
   H+ + Malonyl-acyl-carrierprotein- + cis-dec-3-enoyl-[acyl-carrier protein] → CO2 + ACP + 3-oxo-cis-dodec-5-enoyl-[acyl-carrier protein]  (cytosol)
   Genes: NZ_AP017305_1_521563_522789

41. 3-oxoacyl-[acyl-carrier-protein] reductase (n-C12:1) (rxn07987_c0), EC 1.1.1.100
   H+ + NADPH + 3-oxo-cis-dodec-5-enoyl-[acyl-carrier protein] ⇌ NADP + (R)-3-hydroxy-cis-dodec-5-enoyl-[acyl-carrier protein]  (cytosol)
   Genes: NZ_AP017305_1_1519689_1518958

42. 3-hydroxyacyl-[acyl-carrier-protein] dehydratase (n-C12:1) (rxn07976_c0), EC 4.2.1.59, 4.2.1.58, 4.2.1.60, 4.2.1.61
   (R)-3-hydroxy-cis-dodec-5-enoyl-[acyl-carrier protein] → H2O + trans-3-cis-5-dodecenoyl-[acyl-carrier protein]  (cytosol)

43. enoyl-[acyl-carrier-protein] reductase (NADH) (n-C12:1) (rxn08386_c0), EC 1.3.1.9
   H+ + NADH + trans-3-cis-5-dodecenoyl-[acyl-carrier protein] ⇌ NAD + cis-dodec-5-enoyl-[acyl-carrier protein]  (cytosol)
   Genes: NZ_AP017305_1_5526272_5525502

44. 3-oxoacyl-[acyl-carrier-protein] synthase (n-C14:1) (rxn07998_c0), EC 2.3.1.179, 2.3.1.41
   H+ + Malonyl-acyl-carrierprotein- + cis-dodec-5-enoyl-[acyl-carrier protein] → CO2 + ACP + 3-oxo-cis-myristol-7-eoyl-[acyl-carrier protein]  (cytosol)
   Genes: NZ_AP017305_1_521563_522789

45. 3-oxoacyl-[acyl-carrier-protein] reductase (n-C14:1) (rxn07989_c0), EC 1.1.1.100
   H+ + NADPH + 3-oxo-cis-myristol-7-eoyl-[acyl-carrier protein] ⇌ NADP + (R)-3-hydroxy-cis-myristol-7-eoyl-[acyl-carrier protein]  (cytosol)
   Genes: NZ_AP017305_1_1519689_1518958

46. 3-hydroxyacyl-[acyl-carrier-protein] dehydratase (n-C14:1) (rxn07977_c0), EC 4.2.1.59, 4.2.1.58, 4.2.1.60, 4.2.1.61
   (R)-3-hydroxy-cis-myristol-7-eoyl-[acyl-carrier protein] → H2O + trans-3-cis-7-myristoleoyl-[acyl-carrier protein]  (cytosol)

47. enoyl-[acyl-carrier-protein] reductase (NADH) (n-C14:1) (rxn08390_c0), EC 1.3.1.9
   H+ + NADH + trans-3-cis-7-myristoleoyl-[acyl-carrier protein] ⇌ NAD + Tetradecenoyl-ACP  (cytosol)
   Genes: NZ_AP017305_1_5526272_5525502

48. 3-oxoacyl-[acyl-carrier-protein] synthase (n-C16:1) (rxn08000_c0), EC 2.3.1.179, 2.3.1.41
   H+ + Malonyl-acyl-carrierprotein- + Tetradecenoyl-ACP → CO2 + ACP + 3-oxo-cis-palm-9-eoyl-[acyl-carrier protein]  (cytosol)
   Genes: NZ_AP017305_1_521563_522789

49. 3-oxoacyl-[acyl-carrier-protein] reductase (n-C16:1) (rxn07991_c0), EC 1.1.1.100
   H+ + NADPH + 3-oxo-cis-palm-9-eoyl-[acyl-carrier protein] ⇌ NADP + (R)-3-hydroxy-cis-palm-9-eoyl-[acyl-carrier protein]  (cytosol)
   Genes: NZ_AP017305_1_1519689_1518958

50. 3-hydroxyacyl-[acyl-carrier-protein] dehydratase (n-C16:1) (rxn07978_c0), EC 4.2.1.59, 4.2.1.58, 4.2.1.60, 4.2.1.61
   (R)-3-hydroxy-cis-palm-9-eoyl-[acyl-carrier protein] → H2O + trans-3-cis-9-palmitoleoyl-[acyl-carrier protein]  (cytosol)

51. enoyl-[acyl-carrier-protein] reductase (NADH) (n-C16:1) (rxn08394_c0), EC 1.3.1.9
   H+ + NADH + trans-3-cis-9-palmitoleoyl-[acyl-carrier protein] ⇌ NAD + Hexadecenoyl-ACP  (cytosol)
   Genes: NZ_AP017305_1_5526272_5525502

52. 3-oxoacyl-[acyl-carrier-protein] synthase (n-C18:1) (rxn08002_c0), EC 2.3.1.179, 2.3.1.41
   H+ + Malonyl-acyl-carrierprotein- + Hexadecenoyl-ACP → CO2 + ACP + 3-oxo-cis-vacc-11-enoyl-[acyl-carrier protein]  (cytosol)
   Genes: NZ_AP017305_1_521563_522789

53. 3-oxoacyl-[acyl-carrier-protein] reductase (n-C18:1) (rxn07993_c0), EC 1.1.1.100
   H+ + NADPH + 3-oxo-cis-vacc-11-enoyl-[acyl-carrier protein] ⇌ NADP + (R)-3-hydroxy-cis-vacc-11-enoyl-[acyl-carrier protein]  (cytosol)
   Genes: NZ_AP017305_1_1519689_1518958

54. 3-hydroxyacyl-[acyl-carrier-protein] dehydratase (n-C18:1) (rxn07980_c0), EC 4.2.1.59, 4.2.1.58, 4.2.1.60, 4.2.1.61
   (R)-3-hydroxy-cis-vacc-11-enoyl-[acyl-carrier protein] → H2O + trans-3-cis-11-vacceoyl-[acyl-carrier protein]  (cytosol)

55. enoyl-[acyl-carrier-protein] reductase (NADH) (n-C18:1) (rxn08398_c0), EC 1.3.1.9
   H+ + NADH + trans-3-cis-11-vacceoyl-[acyl-carrier protein] ⇌ NAD + Octadecenoyl-ACP  (cytosol)
   Genes: NZ_AP017305_1_5526272_5525502

56. b-ketoacyl synthetase (Iso-C14:0) (rxn13667_c0), EC 2.3.1.179, 2.3.1.41
   12 H+ + 8 NADPH + 4 Malonyl-acyl-carrierprotein- + Iso-C6:0 ACP → 4 H2O + 4 CO2 + 8 NADP + 4 ACP + Iso-C14:0 ACP  (cytosol)
   Genes: NZ_AP017305_1_521563_522789

57. b-ketoacyl synthetase (Iso-C15:0) (rxn13668_c0), EC 2.3.1.179, 2.3.1.41
   12 H+ + 8 NADPH + 4 Malonyl-acyl-carrierprotein- + Iso-C7:0 ACP → 4 H2O + 4 CO2 + 8 NADP + 4 ACP + iso-C15:0 ACP  (cytosol)
   Genes: NZ_AP017305_1_521563_522789

58. b-ketoacyl synthetase (C15:0) (rxn13669_c0), EC 2.3.1.179, 2.3.1.41
   15 H+ + 10 NADPH + 5 Malonyl-acyl-carrierprotein- + Fatty Acid (n-C5:0 ACP) → 5 H2O + 5 CO2 + 10 NADP + 5 ACP + pentadecanoyl-ACP (n-C15:0ACP)  (cytosol)
   Genes: NZ_AP017305_1_521563_522789

59. b-ketoacyl synthetase (Iso-C16:0) (rxn13671_c0), EC 2.3.1.179, 2.3.1.41
   15 H+ + 10 NADPH + 5 Malonyl-acyl-carrierprotein- + Iso-C6:0 ACP → 5 H2O + 5 CO2 + 10 NADP + 5 ACP + Iso-C16:0 ACP  (cytosol)
   Genes: NZ_AP017305_1_521563_522789

60. b-ketoacyl synthetase (C17:0) (rxn13673_c0), EC 2.3.1.179, 2.3.1.41
   18 H+ + 12 NADPH + 6 Malonyl-acyl-carrierprotein- + Fatty Acid (n-C5:0 ACP) → 6 H2O + 6 CO2 + 12 NADP + 6 ACP + heptadecanoyl-ACP (n-C17:0ACP)  (cytosol)
   Genes: NZ_AP017305_1_521563_522789

61. MALONYL-ACPDECARBOX-RXN (rxn27984_c0), EC 2.3.1.179, 2.3.1.41
   H+ + Malonyl-acyl-carrierprotein- → CO2 + Acetyl-ACP  (cytosol)
   Genes: NZ_AP017305_1_521563_522789

62. Acyl-[acyl-carrier-protein]:malonyl-[acyl-carrier-protein] C-acyltransferase (decarboxylating) (rxn05347_c0), EC 2.3.1.179, 2.3.1.41
   H+ + Malonyl-acyl-carrierprotein- + Acetyl-ACP → CO2 + Acetoacetyl-ACP + ACP  (cytosol)
   Genes: NZ_AP017305_1_3548703_3549665 or NZ_AP017305_1_521563_522789